Lactobacillus suebicus DSM 5007 = KCTC 3549 (Tjmoutinho/Lactobacillus): Histidine metabolism
Organism: Paucilactobacillus suebicus DSM 5007 = KCTC 3549
15 reactions and 15 genes.
The model file names no subsystems; reactions are grouped by the subsystem or pathway that their identifiers have in BiGG, VMH, KEGG or MetaCyc, so a group may be only a fragment of its pathway.

1. 5-Amino-2-oxopentanoate:2-oxoglutarate aminotransferase, EC 2.6.1.9
   2-Oxoglutarate + L-histidinol-phosphate <-> L-Glutamate + imidazole acetol-phosphate  (cytosol)
   Genes: 1423807_._3_._peg_._2417

2. N-Formimino-L-glutamate formiminohydrolase, EC 3.5.3.8
   L-Glutamate + Formamide -> H2O + N-Formimino-L-glutamate  (cytosol)
   Genes: 1423807_._3_._peg_._1683

3. 5-Formiminotetrahydrofolate:L-glutamate N-formiminotransferase, EC 2.1.2.5
   L-Glutamate + 5-Formiminotetrahydrofolate <-> Tetrahydrofolate + N-Formimino-L-glutamate  (cytosol)
   Genes: 1423807_._3_._peg_._1330

4. 1-(5-phospho-D-ribosyl)-ATP:diphosphate phospho-alpha-D-ribosyl-transferase, EC 2.4.2.17
   ATP + PRPP -> PPi + H+ + Phosphoribosyl-ATP  (cytosol)
   Genes: 1423807_._3_._peg_._2426

5. Phosphoribosyl-ATP pyrophosphohydrolase, EC 3.6.1.31
   H2O + Phosphoribosyl-ATP -> PPi + 2 H+ + Phosphoribosyl-AMP  (cytosol)
   Genes: 1423807_._3_._peg_._2418 and 1423807_._3_._peg_._2419

6. 1-(5-phospho-D-ribosyl)-AMP 1,6-hydrolase, EC 3.5.4.19
   H2O + Phosphoribosyl-AMP <-> phosphoribosylformiminoaicar-phosphate  (cytosol)
   Genes: 1423807_._3_._peg_._2418 and 1423807_._3_._peg_._2419

7. N-(5'-Phospho-D-ribosylformimino)-5-amino-1- (5''-phospho-D-ribosyl)-4-imidazolecarboxamide ketol-isomerase, EC 5.3.1.16
   H+ + phosphoribosylformiminoaicar-phosphate <-> phosphoribulosylformimino-AICAR-phosphate  (cytosol)
   Genes: 1423807_._3_._peg_._2421

8. Imidazole-glycerol-3-phosphate synthase, EC 2.4.2.-, 4.1.3.-, 4.3.2.10
   L-Glutamine + phosphoribulosylformimino-AICAR-phosphate -> L-Glutamate + 2 H+ + D-erythro-imidazol-glycerol-phosphate + AICAR  (cytosol)
   Genes: 1423807_._3_._peg_._2420

9. D-erythro-1-(Imidazol-4-yl)glycerol 3-phosphate hydro-lyase, EC 4.2.1.19
   D-erythro-imidazol-glycerol-phosphate -> H2O + imidazole acetol-phosphate  (cytosol)
   Genes: 1423807_._3_._peg_._2423 or 1423807_._3_._peg_._924

10. L-Histidinol-phosphate phosphohydrolase, EC 3.1.3.15
   H2O + L-histidinol-phosphate -> Phosphate + L-Histidinol  (cytosol)
   Genes: 1423807_._3_._peg_._2427

11. L-Histidinol:NAD+ oxidoreductase, EC 1.1.1.23
   NAD + L-Histidinol <-> NADH + H+ + L-Histidinal  (cytosol)
   Genes: 1423807_._3_._peg_._2424 or 1423807_._3_._peg_._2424

12. L-Histidinal:NAD+ oxidoreductase, EC 1.1.1.23
   H2O + NAD + L-Histidinal -> NADH + 2 H+ + L-Histidine  (cytosol)
   Genes: 1423807_._3_._peg_._2424 or 1423807_._3_._peg_._2424

13. beta-Alanyl-N(pai)-methyl-L-histidine hydrolase, EC 3.4.13.20, 3.4.13.5
   H2O + Anserine <-> beta-Alanine + 1-Methylhistidine  (cytosol)
   Genes: 1423807_._3_._peg_._4

14. N-Formyl-L-aspartate amidohydrolase, EC 3.5.1.15, 3.5.1.8
   H2O + N-Formyl-L-aspartate <-> L-Aspartate + Formate  (cytosol)
   Genes: 1423807_._3_._peg_._901

15. 4,5-Dihydro-4-oxo-5-imidazolepropanoate hydro-lyase, EC 4.2.1.49
   H+ + 4-Imidazolone-5-propanoate <-> H2O + Urocanate  (cytosol)
   Genes: 1423807_._3_._peg_._1254